1496.4688.PATRIC.KEGGprot.bhi (csbl/cdifficile_diet_interactions): One carbon pool by folate
Organism: an organism or community that the file does not name
14 reactions and 8 genes.
The model file names no subsystems; reactions are grouped by the subsystem or pathway that their identifiers have in BiGG, VMH, KEGG or MetaCyc, so a group may be only a fragment of its pathway.
Identifiers like cdc:CD196_3246 are KEGG genes, often of other species, which seem to stand in for this genome's matching genes.

1. 5-Formyltetrahydrofolate Cyclo-Ligase (rxn32228_c), EC 6.3.3.2
   5-Formyltetrahydrofolate + ATP -> 5-10-Methenyltetrahydrofolate + ADP + Phosphate  (cytosol)
   Genes: cdc:CD196_3246

2. Methenyltetrahydrofolate Cyclohydrolase (rxn35246_c), EC 3.5.4.9
   H+ + 10-Formyltetrahydrofolate <-> H2O + 5-10-Methenyltetrahydrofolate  (cytosol)
   Genes: pdc:CDIF630_00836

3. Methylenetetrahydrofolate Dehydrogenase (Nadp+) (rxn32777_c), EC 1.5.1.5
   NADPH + 5-10-Methenyltetrahydrofolate <-> NADP + 5-10-Methylenetetrahydrofolate  (cytosol)
   Genes: pdc:CDIF630_00836

4. 5-Methyltetrahydrofolate:Nad+ Oxidoreductase (rxn35346_c), EC 1.5.1.20
   NADH + H+ + 5-10-Methylenetetrahydrofolate <-> NAD + 5-Methyltetrahydrofolate  (cytosol)
   Genes: pdc:CDIF630_00838 or tid:Thein_1161

5. 5,10-methylenetetrahydrofolate reductase (FADH)-(NADP) (rxn31870_c), EC 1.5.1.20
   NADPH + H+ + 5-10-Methylenetetrahydrofolate <-> NADP + 5-Methyltetrahydrofolate  (cytosol)
   Genes: pdc:CDIF630_00838 or tid:Thein_1161

6. 5-Formiminotetrahydrofolate ammonia-lyase (cyclizing) (rxn01654_c), EC 4.3.1.4
   5-Formiminotetrahydrofolate + 2 H+ <-> NH3 + 5-10-Methenyltetrahydrofolate  (cytosol)
   Genes: bbau:AEM51_01765

7. 5-Formyltetrahydrofolate:L-glutamate N-formiminotransferase (rxn02283_c), EC 2.1.2.5
   L-Glutamate + 5-Formyltetrahydrofolate -> N-Formyl-L-glutamate + H+ + Tetrahydrofolate  (cytosol)
   Genes: bbau:AEM51_01765

8. 5,6,7,8-Tetrahydrofolate:Nadp+ Oxidoreductase (rxn12649_c), EC 1.5.1.3
   Folate + 2 NADPH + 2 H+ <-> 2 NADP + Tetrahydrofolate  (cytosol)
   Genes: magq:MGMAQ_1565 or dat:HRM2_08780

9. 5,6,7,8-tetrahydrofolate:NADP+ oxidoreductase (rxn30104_c), EC 1.5.1.3
   NADP + Tetrahydrofolate <-> NADPH + H+ + Dihydrofolate  (cytosol)
   Genes: magq:MGMAQ_1565 or dat:HRM2_08780

10. Dihydrofolate:NAD+ oxidoreductase (rxn01601_c), EC 1.5.1.3
   Dihydrofolate + NAD <-> NADH + H+ + Folate  (cytosol)
   Genes: magq:MGMAQ_1565 or dat:HRM2_08780

11. 5,6,7,8-Tetrahydrofolate:NAD+ oxidoreductase (rxn14120_c), EC 1.5.1.3
   2 NAD + Tetrahydrofolate <-> 2 NADH + 2 H+ + Folate  (cytosol)
   Genes: magq:MGMAQ_1565 or dat:HRM2_08780

12. Dihydrofolate:NADP+ oxidoreductase (rxn01602_c), EC 1.5.1.3
   NADP + Dihydrofolate <-> NADPH + H+ + Folate  (cytosol)
   Genes: magq:MGMAQ_1565 or dat:HRM2_08780

13. 5,6,7,8-Tetrahydrofolate:NAD+ oxidoreductase (rxn32434_c), EC 1.5.1.3
   NADH + H+ + Dihydrofolate <-> NAD + Tetrahydrofolate  (cytosol)
   Genes: magq:MGMAQ_1565 or dat:HRM2_08780

14. Formate--Tetrahydrofolate Ligase (rxn31923_c), EC 6.3.4.3
   ATP + Formate + Tetrahydrofolate <-> ADP + Phosphate + 10-Formyltetrahydrofolate  (cytosol)
   Genes: cdf:CD630_07180